AGORA2 Actinobacillus pleuropneumoniae serovar 10 str D13039: ROS detoxification
Organism: Actinobacillus pleuropneumoniae serovar 10 str D13039
3 reactions and 7 genes.

- 2 H+ + 2 superoxide → Hydrogen peroxide + O2 in the cytosol. Superoxide Dismutase (EC 1.15.1.1), encoded by APPSER10_RS01380 or APPSER10_RS00155 or WP_005603006.1.
- Hydrogen peroxide + Reduced thioredoxin → 2 H2O + Oxidized thioredoxin in the cytosol. hydrogen peroxide reductase (thioredoxin) (EC 1.11.1.7), encoded by DRF63_RS07710 or APPSER10_RS05480.
- 2 Hydrogen peroxide → 2 H2O + O2 in the cytosol. Hydrogen-Peroxide:Hydrogen-Peroxide Oxidoreductase Ec:1.11.1.6, encoded by (APPSER10_RS05010 or WP_043995108.1) or (WP_043995108.1 or APPSER10_RS05010).

Genes: APPSER10_RS01380, APPSER10_RS00155, WP_005603006.1, DRF63_RS07710, APPSER10_RS05480, APPSER10_RS05010, WP_043995108.1